Cardiolipin Biosynthesis CL(i-15:0/a-17:0/i-19:0/20:0) (PW374923)

Organism: Homo sapiens
Category: Metabolic

Description
Cardiolipin (CL) is an important component of the inner mitochondrial membrane where it constitutes about 20% of the total lipid composition. It is essential for the optimal function of numerous enzymes that are involved in mitochondrial energy metabolism (Wikipedia). Cardiolipin biosynthesis occurs mainly in the mitochondria, but there also exists an alternative synthesis route for CDP-diacylglycerol that takes place in the endoplasmic reticulum. This second route may supplement this pathway. All membrane-localized enzymes are coloured dark green in the image. First, dihydroxyacetone phosphate (or glycerone phosphate) from glycolysis is used by the cytosolic enzyme glycerol-3-phosphate dehydrogenase [NAD(+)] to synthesize sn-glycerol 3-phosphate. Second, the mitochondrial outer membrane enzyme glycerol-3-phosphate acyltransferase esterifies an acyl-group to the sn-1 position of sn-glycerol 3-phosphate to form 1-acyl-sn-glycerol 3-phosphate (lysophosphatidic acid or LPA). Third, the enzyme 1-acyl-sn-glycerol-3-phosphate acyltransferase converts LPA into phosphatidic acid (PA or 1,2-diacyl-sn-glycerol 3-phosphate) by esterifying an acyl-group to the sn-2 position of the glycerol backbone. PA is then transferred to the inner mitochondrial membrane to continue cardiolipin synthesis. Fourth, magnesium-dependent phosphatidate cytidylyltransferase catalyzes the conversion of PA into CDP-diacylglycerol. Fifth, CDP-diacylglycerol--glycerol-3-phosphate 3-phosphatidyltransferase synthesizes phosphatidylglycerophosphate (PGP). Sixth, phosphatidylglycerophosphatase and protein-tyrosine phosphatase dephosphorylates PGP to form phosphatidylglycerol (PG). Last, cardiolipin synthase catalyzes the synthesis of cardiolipin by transferring a phosphatidyl group from a second CDP-diacylglycerol to PG. It requires a divalent metal cation cofactor.

Proteins
Glycerol-3-phosphate dehydrogenase [NAD(+)], cytoplasmic (GPD1, P21695); 1-Acyl-sn-glycerol-3-phosphate acyltransferase epsilon (AGPAT5, Q9NUQ2); Phosphatidate cytidylyltransferase 2 (CDS2, O95674); CDP-diacylglycerol--glycerol-3-phosphate 3-phosphatidyltransferase, mitochondrial (PGS1, Q32NB8); Phosphatidylglycerophosphatase and protein-tyrosine phosphatase 1 (PTPMT1, Q8WUK0); Cardiolipin synthase (CRLS1, Q9UJA2); Glycerol-3-phosphate acyltransferase

Genes in the diagram
GPAM

Metabolites
Anteisoheptadecanoyl-CoA; CDP-DG(i-15:0/a-17:0); Coenzyme A; Cytidine monophosphate; Cytidine triphosphate; Dihydroxyacetone phosphate; Glycerol 3-phosphate; Hydrogen Ion; Isopentadecanoyl-CoA; LysoPA(i-15:0/0:0); NAD; NADH; PG(16:0/16:0); Phosphate; Pyrophosphate; Water

Reactions among these elements
1. Dihydroxyacetone phosphate + NADH => Glycerol 3-phosphate + NAD; enzyme: Glycerol-3-phosphate dehydrogenase [NAD(+)], cytoplasmic (GPD1)
2. Isopentadecanoyl-CoA + Glycerol 3-phosphate => Coenzyme A + LysoPA(i-15:0/0:0); enzyme: Glycerol-3-phosphate acyltransferase

References
PMID 16678169, PMID 21173190, PMID 22409430, PMID 18238778